Pathway: C5-Branched dibasic acid metabolism - Staphylococcus aureus subsp. aureus MW2 (CA-MRSA)
KEGG pathway sam00660
Organism: Staphylococcus aureus subsp. aureus MW2 (CA-MRSA) (Prokaryotes > Bacteria > Bacilli > Staphylococcus)
Projected from a reference pathway through KEGG orthologs, so not all of it need apply to this organism.
Class: Metabolism > Carbohydrate metabolism

Isoleucine biosynthesis, pyruvate => 2-oxobutanoate (module M00535, partly present):
1) Pyruvate => (R)-2-Methylmalate. Reaction R07399. No gene is listed for this step.
2) (R)-2-Methylmalate <=> 2-Methylmaleate. (R)-2-Methylmalate <=> 2-Methylmaleate + H2O (R03896, EC 4.2.1.35). Catalysed by 3-isopropylmalate/(R)-2-methylmalate dehydratase large subunit: leuC (MW1983); 3-isopropylmalate/(R)-2-methylmalate dehydratase small subunit: leuD (MW1984).
3) 2-Methylmaleate <=> D-erythro-3-Methylmalate. 2-Methylmaleate + H2O <=> D-erythro-3-Methylmalate (R03898, EC 4.2.1.35). Catalysed by 3-isopropylmalate/(R)-2-methylmalate dehydratase large subunit: leuC; 3-isopropylmalate/(R)-2-methylmalate dehydratase small subunit: leuD.
4) D-erythro-3-Methylmalate <=> 2-Oxobutanoate. 2-Oxobutanoate + CO2 + NADH + H+ <=> D-erythro-3-Methylmalate + NAD+ (R00994, EC 1.1.1.85). Catalysed by 3-isopropylmalate dehydrogenase: leuB (MW1982).

Further reactions:
* Pyruvate => (S)-2-Acetolactate. (S)-2-Acetolactate + CO2 <=> 2 Pyruvate (R00226, EC 2.2.1.6). Catalysed by acetolactate synthase I/II/III large subunit: ilvB (MW1978), alsS (MW2132); acetolactate synthase I/III small subunit: ORFID:MW1979 (MW1979).
* (S)-2-Acetolactate => (R)-Acetoin. (S)-2-Acetolactate <=> (R)-Acetoin + CO2 (R02948, EC 4.1.1.5). Catalysed by acetolactate decarboxylase: ORFID:MW2131 (MW2131), ORFID:MW2520 (MW2520).
* Itaconate <=> Itaconyl-CoA. ATP + Itaconate + CoA <=> ADP + Orthophosphate + Itaconyl-CoA (R02404, EC 6.2.1.5). Catalysed by succinyl-CoA synthetase alpha subunit: sucD (MW1129); succinyl-CoA synthetase beta subunit: sucC (MW1128).
